Reactions with no subsystem in Francisella tularensis subsp. novicida
Subsystem of 264.27 (emmamglass/PATHGENN), a genome-scale metabolic model of Francisella tularensis subsp. novicida. It holds 89 reactions and 71 genes.
Identifiers like ftd:AS84_1013 are KEGG genes, often of other species, which seem to stand in for this genome's matching genes.

1. Dihydrolipoamide Dehydrogenase (rxn38078_c), EC 1.8.1.4
   Dihydrolipoamide + NAD ⇌ Lipoamide + NADH + H+  (cytosol)
   Genes: ftd:AS84_1013 or stj:SALIVA_0696

2. 3-Methyl-2-Oxobutanoate:Lipoamide Oxidoreductase(Decarboxylating And Acceptor-2-Methylpropanoylating) (rxn30541_c), EC 1.2.4.4
   H+ + 3-Methyl-2-oxobutanoate + Lipoamide → S-(2-Methylpropionyl)-dihydrolipoamide + CO2  (cytosol)
   Genes: phm:PSMK_10410

3. 2-oxoisovalerate dehydrogenase, putative / 3-methyl-2-oxobutanoate dehydrogenase, putative / branched-chain alpha-keto acid dehydrogenase E1 alpha subunit, putative (rxn31250_c), EC 1.2.4.4
   2-Oxo-3-methylvalerate + H+ + Lipoamide ⇌ S-(2-Methylbutanoyl)-dihydrolipoamide + CO2  (cytosol)
   Genes: phm:PSMK_10410

4. PYRUVATEDECARB-RXN (rxn38276_c), EC 1.2.4.1
   Pyruvate + H+ + Lipoamide → S-Acetyldihydrolipoamide + CO2  (cytosol)
   Genes: ftn:FTN_1494

5. rxn03431 (rxn03431_c), EC 1.1.2.8
   NA 1986 + Pyrroloquinoline-quinone → PQQH2 + 2-Propyn-1-al  (cytosol)
   Genes: mars:A8C75_12620

6. 2-Propyn-1-al:NAD+ oxidoreductase (rxn32956_c), EC 1.2.1.3
   H2O + NAD + 2-Propyn-1-al ⇌ Propynoate + NADH + 2 H+  (cytosol)
   Genes: ftn:FTN_0963

7. ATP:adenylylsulfate 3'-phosphotransferase (rxn03372_c), EC 2.7.1.25
   Adenylylselenate + ATP ⇌ 3'-Phosphoadenylylselenate + ADP + H+  (cytosol)
   Genes: pmob:HG718_01310 or brk:CWS35_01960 or bja:bll1475 or ftn:FTN_0926

8. Pled (rxn26310_c), EC 2.7.7.65
   2 GTP ⇌ cdiGMP + 2 PPi + 2 H+  (cytosol)
   Genes: oni:Osc7112_3666 or mbu:Mbur_2108 or tjr:TherJR_1765

9. menaquinol:O2 oxidoreductase (H+-transporting) (rxn16334_c), EC 1.10.3.12
   2 Menaquinol + O2 ⇌ 2 mql7 + 2 H2O  (cytosol)
   Genes: pjd:Pjdr2_0127 or tvu:AB849_008545 or bmd:BMD_1861 or tvu:AB849_008550

10. NADH:(quinone-acceptor) oxidoreductase (rxn06429_c), EC 1.6.5.2
   Vitamin K + NADH + H+ ⇌ Reduced Vitamin K + NAD  (cytosol)
   Genes: est:DN752_04175 or dat:HRM2_16600 or esj:SJ05684_b55300 or ftn:FTN_1280 or ftu:FTT_0212c

11. 4-Carboxy-2-oxo-3-hexenedioate delta2,delta4-2-oxo,delta3-isomerase (rxn03092_c), EC 5.3.3.10
   4-Carboxy-2-oxo-3-hexenedioate ⇌ 4-Carboxy-2-hydroxyhexa-2,4-dienedioate  (cytosol)
   Genes: nba:CUN60_02350

12. Glycodeoxycholate amidohydrolase (rxn03094_c), EC 3.5.1.24
   Glycodeoxycholate + H2O ⇌ Deoxycholate + Glycine  (cytosol)
   Genes: nsa:Nitsa_1273 or bvs:BARVI_00680 or mtun:MTUNDRAET4_3160

13. Protein biosynthesis (protein_rxn)
   0.5 L-Alanine + 0.25 L-Arginine + 0.5 L-Asparagine + 0.5 L-Aspartate + 0.05 L-Cysteine + 0.25 L-Glutamine + 0.5 L-Glutamate + 0.5 Glycine + 0.05 L-Histidine + 0.5 L-Isoleucine + 0.5 L-Leucine + 0.5 L-Lysine + 0.25 L-Methionine + 0.5 L-Phenylalanine + 0.25 L-Proline + 0.5 L-Serine + 0.5 L-Threonine + 0.05 L-Tryptophan + 0.25 L-Tyrosine + 0.5 L-Valine + H2O + 20 ATP → Protein biosynthesis + 20 ADP + 20 Phosphate  (cytosol)

14. Biomass Reaction (biomass_GmNeg)
   0.4 Protein biosynthesis + 0.15 RNA transcription + 0.05 DNA replication + 0.05 Lipid + 0.2 Cofactor Pool + 20 H2O + 20 ATP → Biomass + 20 ADP + 20 Phosphate  (cytosol)

15. Taurodeoxycholate amidohydrolase (rxn03095_c), EC 3.5.1.24
   Taurodeoxycholate + H2O ⇌ Taurine + Deoxycholate  (cytosol)
   Genes: nsa:Nitsa_1273 or bvs:BARVI_00680 or mtun:MTUNDRAET4_3160

16. tRNA containing 5-carboxymethylaminomethyl-2-thiouridine:oxygenoxidoreductase (rxn13976_c), EC 1.5.3.-
   tRNA containing cnm5s2U + H2O + O2 ⇌ H2O2 + tRNA containing 5-aminomethyl-2-thiouridine + Glyoxalate  (cytosol)
   Genes: fpt:BZ13_53 or nba:CUN60_06555

17. S-adenosyl-L-methionine:tRNA 5-methylaminomethyl-2-thiouridinemethyltransferase (rxn14216_c), EC 2.1.1.61
   tRNA containing 5-aminomethyl-2-thiouridine + S-Adenosyl-L-methionine ⇌ tRNA containing 5-methylaminomethyl-2-thiouridylate + S-Adenosyl-homocysteine + H+  (cytosol)
   Genes: fpt:BZ13_53 or nba:CUN60_06555

18. precorrin-6Y C5,15-methyltransferase (decarboxylating) (rxn04051_c), EC 2.1.1.132
   Cobalt-precorrin 6B + 2 S-Adenosyl-L-methionine ⇌ Cobalt-precorrin 8 + CO2 + 2 S-Adenosyl-homocysteine + H+  (cytosol)
   Genes: mvn:Mevan_0536

19. [enzyme]-S-sulfanylcysteine:tRNA-uridine sulfurtransferase(ATP-hydrolysing) (rxn14132_c), EC 2.8.1.4
   tRNA uridine + C15812 + ATP ⇌ tRNA containing s2U + C15811 + PPi + AMP  (cytosol)
   Genes: ftq:RO31_1976

20. Atp:L-Selenomethione S-Adenosyltransferase (rxn03264_c), EC 2.5.1.6
   Selenomethionine + H2O + ATP ⇌ Se-Adenosylselenomethionine + Phosphate + PPi + H+  (cytosol)
   Genes: ftl:FTL_1739

21. L-Serine hydro-lyase (adding homocysteine) (rxn03380_c), EC 4.2.1.22
   Selenohomocysteine + L-Serine ⇌ Selenocystathionine + H2O  (cytosol)
   Genes: ftl:FTL_1174

22. rxn03282 (rxn03282_c), EC 1.1.1.1
   5beta-Cholestane-3alpha,7alpha,26-triol + NAD ⇌ 3alpha,7alpha-Dihydroxy-5beta-cholestan-26-al + NADH + H+  (cytosol)
   Genes: efa:EF0111

23. 3alpha,7alpha-Dihydroxy-5beta-cholestan-26-al:NAD+ oxidoreductase (rxn33557_c), EC 1.2.1.3
   H2O + NAD + 3alpha,7alpha-Dihydroxy-5beta-cholestan-26-al ⇌ 3alpha,7alpha-Dihydroxy-5beta-cholestanate + NADH + 2 H+  (cytosol)
   Genes: ftn:FTN_0963

24. Protein N6 Octanoyl Lysine Sulfur Sulfurtransferase (rxn31528_c)
   2 S + Protein N6-(octanoyl)lysine + S-Adenosyl-L-methionine ⇌ 5'-Deoxyadenosine + L-Methionine + H+ + Protein N6-(lipoyl)lysine  (cytosol)
   Genes: ftu:FTT_0653

25. CTP:tRNA cytidylyltransferase (rxn16221_c), EC 2.7.7.72
   tRNA with a 3' cytidine + CTP ⇌ tRNA with a 3' CC + PPi + H+  (cytosol)
   Genes: ftd:AS84_886

26. ATP:tRNA adenylyltransferase (rxn16223_c), EC 2.7.7.72
   tRNA with a 3' CC + ATP ⇌ tRNA with a 3' CCA end + PPi + H+  (cytosol)
   Genes: ftd:AS84_886

27. ATP:N-acetyl-D-glucosamine 1-phosphotransferase (rxn15882_c), EC 2.7.1.162
   ATP + N-Acetyl-beta-D-glucosamine ⇌ 2-acetamido-2-deoxy-1-O-phosphonato-alpha-D-glucopyranose + ADP + H+  (cytosol)
   Genes: labr:CHH27_22135

28. (FeFe)-hydrogenase (rxn35454_c), EC 1.12.7.2, 1.12.99.-
   2 H+ + 2 Reducedferredoxin ⇌ 2 Oxidizedferredoxin + H2  (cytosol)
   Genes: cpo:COPRO5265_0933 or thg:TCELL_1277 or barc:AOA65_1904

29. Zeta Carotene Hydrogen Donor Oxygen Oxidoreductase (rxn31452_c)
   Neurosporene + H2 → zeta-Carotene  (cytosol)
   Genes: falb:HYN59_11345

30. rxn41598_c, EC 1.18.6.2
   12 Reduced-ferredoxins + 40 H2O + 40 ATP + N2 ⇌ 12 Oxidized-ferredoxins + 40 ADP + 40 Phosphate + 2 NH3 + 26 H+ + 3 H2  (cytosol)

31. dTDPglucose 4-epimerase (rxn32605_c), EC 5.1.3.2
   dTDPglucose ⇌ dTDP-galactose  (cytosol)
   Genes: frm:BBG19_0354 or ftn:FTN_1219 or nmr:Nmar_0168

32. Cyanoglycoside glucohydrolase (rxn32425_c), EC 3.2.1.21
   Cyanoglycoside + H2O ⇌ Cyanohydrin + D-Glucose  (cytosol)
   Genes: lxy:O159_27230

33. (S)-2-Acetolactate pyruvate-lyase (carboxylating) (rxn34626_c), EC 2.2.1.6
   2-Hydroxyethyl-ThPP + Pyruvate ⇌ TPP + (2S)-2-hydroxy-2-methyl-3-oxobutanoate  (cytosol)
   Genes: ftu:FTT_0642 or ftn:FTN_1042

34. (S)-2-Aceto-2-hydroxybutanoate pyruvate-lyase (carboxylating) (rxn31792_c), EC 2.2.1.6
   2-Oxobutyrate + 2-Hydroxyethyl-ThPP ⇌ TPP + 2-Aceto-2-hydroxybutanoate  (cytosol)
   Genes: ftu:FTT_0642 or ftn:FTN_1042

35. 2-Acetolactate pyruvate-lyase (carboxylating) (rxn33391_c), EC 2.2.1.6
   Pyruvate + 2-Hydroxyethyl-ThPP ⇌ TPP + ALCTT  (cytosol)
   Genes: ftu:FTT_0642 or ftn:FTN_1042

36. 4-amino-4-deoxy-alpha-L-arabinopyranosyl ditrans,octacis-undecaprenyl phosphate:KDO2-lipid A 4-amino-4-deoxy-alpha-L-arabinopyranosyltransferase (rxn16623_c), EC 2.4.2.43
   kdo2-lipid a + Undecaprenyl phosphate alpha-L-Ara4N ⇌ alpha-Kdo-(2->4)-alpha-Kdo-(2->6)-[4-P-L-Ara4N]-lipid A + (2Z,6Z,10Z,14Z,18Z,22Z,26Z,30Z,34E,38E)-3,7,11,15,19,23,27,31,35,39,43-undecamethyltetratetraconta-2,6,10,14,18,22,26,30,34,38,42-undecaen-1-yl phosphate  (cytosol)
   Genes: geo:Geob_1553

37. UDP-glucose:ditrans,octacis-undecaprenyl-phosphate glucose phosphotransferase (rxn16485_c), EC 2.7.8.31
   (2Z,6Z,10Z,14Z,18Z,22Z,26Z,30Z,34E,38E)-3,7,11,15,19,23,27,31,35,39,43-undecamethyltetratetraconta-2,6,10,14,18,22,26,30,34,38,42-undecaen-1-yl phosphate + UDP-glucose ⇌ alpha-D-Glucopyranosyl-diphospho-ditrans,octacis-undecaprenol + UMP  (cytosol)
   Genes: hni:W911_04430 or pbor:BSF38_00473

38. Undecaprenyl Phosphate-Alpha-L-Ara4N Transferase (rxn22826_c), EC 2.4.2.43
   Lipid IV(A) + Undecaprenyl phosphate alpha-L-Ara4N ⇌ Lipid IIA + (2Z,6Z,10Z,14Z,18Z,22Z,26Z,30Z,34E,38E)-3,7,11,15,19,23,27,31,35,39,43-undecamethyltetratetraconta-2,6,10,14,18,22,26,30,34,38,42-undecaen-1-yl phosphate  (cytosol)
   Genes: geo:Geob_1553

39. Undecaprenyl Phosphate-Alpha-L-Ara4N Transferase (rxn22827_c), EC 2.4.2.43
   kdo2-lipid iva + Undecaprenyl phosphate alpha-L-Ara4N ⇌ 4'-alpha-L-Ara4N-alpha-KDO-(2->4)-alpha-KDO-(2->6)-lipid IVA + (2Z,6Z,10Z,14Z,18Z,22Z,26Z,30Z,34E,38E)-3,7,11,15,19,23,27,31,35,39,43-undecamethyltetratetraconta-2,6,10,14,18,22,26,30,34,38,42-undecaen-1-yl phosphate  (cytosol)
   Genes: geo:Geob_1553

40. Nicotinate Nucleotide Pyrophosphate Phosphoribosyltransferase Carboxylating (rxn31437_c)
   H+ + 5 PRPP + 3 Quinolinate → 13 CO + 6 PPi + 3 Nicotinate ribonucleotide  (cytosol)
   Genes: ftn:FTN_0693

41. Cytochrome C Oxidase (rxn33884_c), EC 1.7.2.1, 1.9.3.1
   O2 + 4 H+ + 4 Cytochrome c2+ ⇌ 2 H2O + 4 Cytochrome c3+  (cytosol)
   Genes: bgo:BM43_1044

42. Aconitate Hydratase, Glyoxysome (rxn35518_c), EC 4.2.1.3
   Citrate ⇌ Isocitrate  (cytosol)
   Genes: ftn:FTN_1623

43. N-Acetylmuramoyl-Ala amidohydrolase (rxn02875_c), EC 3.5.1.28
   N-Acetylmuramoyl-Ala + H2O ⇌ N-Acetyl-D-muramoate + L-Alanine  (cytosol)
   Genes: rua:D1823_01155 or btf:YBT020_06015

44. Fructokinase (rxn33497_c), EC 2.7.1.1, 2.7.1.4
   ATP + D-Fructose ⇌ ADP + H+ + D-fructose-6-phosphate  (cytosol)
   Genes: ftm:FTM_1345

45. tRNA-guanine:queuine tRNA-ribosyltransferase (rxn06485_c), EC 2.4.2.29
   Base Q + tRNA guanine ⇌ tRNA queuine + Guanine  (cytosol)
   Genes: psf:PSE_3210 or ftn:FTN_1100

46. glutathione-disulfide reductase (rxn34789_c), EC 1.8.1.7
   NADH + H+ + Oxidized glutathione ⇌ NAD + 2 GSH  (cytosol)
   Genes: fcf:FNFX1_0843

47. O3-Acetyl-L-serine acetate-lyase (adding hydrogen sulfide) (rxn33241_c), EC 2.5.1.47, 2.5.1.49
   O-Acetyl-L-serine + H2S2O3 + trdrd ⇌ Acetate + H+ + Sulfite + L-Cysteine + trdox  (cytosol)
   Genes: fph:Fphi_0333

48. 1.3.1.10-RXN (rxn37889_c), EC 1.3.1.104, 1.3.1.39
   Acyl-[acyl-carrier protein] + NADP ⇌ trans-2,3-Dehydroacyl-[acyl-carrier protein] + NADPH + H+  (cytosol)
   Genes: ftn:FTN_1228

49. Monocarboxylic acid amide amidohydrolase (rxn06522_c), EC 3.5.1.4
   Monocarboxylic acid amide + H2O ⇌ Carboxylic acid + NH3  (cytosol)
   Genes: lagg:B0E33_10030 or vei:Veis_0353

50. (5-L-Glutamyl)-Peptide:Se-Methylselenocysteine 5-Glutamyltransferase (rxn06817_c), EC 2.3.2.2
   Se-Methylselenocysteine + (5-L-Glutamyl)-peptide ⇌ 5-L-Glutamyl-Se-methylselenocysteine + Peptide  (cytosol)
   Genes: fcf:FNFX1_1207

51. gamma-glutamyltranspeptidase family protein (rxn31675_c), EC 2.3.2.2
   Leukotriene C4 + H2O ⇌ LTD4 + 2-Aminoglutaric acid  (cytosol)
   Genes: fcf:FNFX1_1207

52. Gamma Glutamyl Beta Aminopropiononitrile Amidohydrolase (rxn31443_c)
   2-Aminoglutaric acid + H+ + L-3-Cyanoalanine → gamma-Glutamyl-3-aminopropiononitrile + H2O + CO2  (cytosol)
   Genes: fcf:FNFX1_1207

53. Purine-Nucleoside:Phosphate Ribosyltransferase (rxn01684_c), EC 2.4.2.1
   Purine + Ribose 1-phosphate → Nebularine + Phosphate  (cytosol)
   Genes: ftw:FTW_1473

54. 4-(phosphonooxy)threonine:NAD oxidoreductase (rxn11663_c), EC 1.1.1.262
   NAD + 4-(Phosphonooxy)-threonine → NADH + CO2 + 3-Amino-2-oxopropyl phosphate  (cytosol)
   Genes: rhj:HZY79_12550

55. Methanol Hydrogen Peroxide Oxidoreductase (rxn31397_c), EC 1.11.1.21, 1.11.1.6, 1.11.1.7
   H2O2 + Methanol → 2 H2O + Formaldehyde  (cytosol)
   Genes: ftd:AS84_42

56. 3'-Phosphoadenylylsulfate:phenol sulfotransferase (rxn05946_c), EC 2.8.2.1
   Phenol + 3-phosphoadenylylsulfate → Arylsulfate + Adenosine 3-5-bisphosphate + H+  (cytosol)
   Genes: mmt:Metme_3623

57. 3'(2'),5'-BISPHOSPHATE-NUCLEOTIDASE-RXN (rxn32810_c), EC 3.1.3.7
   Adenosine 3-5-bisphosphate + H2O → Phosphate + AMP  (cytosol)
   Genes: dal:Dalk_2742

58. Polyphosphate Kinase (rxn00104_c), EC 2.7.4.1
   ATP + PPi ⇌ Triphosphate + ADP  (cytosol)

59. palmitoyl-UDP-glucosyltransferase (monoglucosyl) (rxn10280_c)
   1,2-Diacyl-sn-glycerol dihexadecanoyl + UDP-glucose ⇌ Monoglucosyl-1,2 dipalmitoylglycerol + UDP  (cytosol)

60. palmitoyl-UDP-glucosyltransferase (diglucosyl) (rxn10271_c)
   UDP-glucose + Monoglucosyl-1,2 dipalmitoylglycerol ⇌ Diglucosyl-1,2 dipalmitoylglycerol + UDP  (cytosol)

61. Lipid composition (lipid_rxn)
   0.005 Phosphatidylglycerophosphate ditetradecanoyl + 0.005 Phosphatidylglycerophosphate dihexadecanoyl + 0.005 Phosphatidylglycerol dioctadecanoyl + 0.005 Diglucosyl-1,2 dipalmitoylglycerol + 0.005 Diglucosyl-1,2 dimyristoylglycerol + 0.005 Monoglucosyl-1,2 dipalmitoylglycerol + 0.005 Monoglucosyl-1,2 dimyristoylglycerol → Lipid  (cytosol)

62. Fatty acid oxidation (n-C16:0) (rxn10104_c)
   7 NADH + PPi + AMP + 8 Acetyl-CoA + 8 H+ + 7 FADH2 → 7 H2O + ATP + 7 NAD + 8 CoA + 7 FAD + Palmitate  (cytosol)

63. Lysophospholipase L2 (2-acylglycerophosphotidate, n-C16:0) (rxn08820_c), EC 3.1.1.5
   2-hexadecanoyl-sn-glycerol 3-phosphate + H2O ⇌ 2 H+ + Glycerol-3-phosphate + Palmitate  (cytosol)

64. Phosphatidylglycerol synthase (n-C16:0) (rxn09111_c), EC 2.7.8.5
   CDP-1,2-dihexadecanoylglycerol + Glycerol-3-phosphate ⇌ Phosphatidylglycerophosphate dihexadecanoyl + CMP  (cytosol)

65. glycerol-3-phosphate acyltransferase (C14:0) (rxn08547_c), EC 2.3.1.15
   Glycerol-3-phosphate + Myristoyl-ACP ⇌ 1-tetradecanoyl-sn-glycerol 3-phosphate + ACP  (cytosol)

66. 1-tetradecanoyl-sn-glycerol 3-phosphate O-acyltransferase (n-C14:0) (rxn08084_c), EC 2.3.1.51
   1-tetradecanoyl-sn-glycerol 3-phosphate + H+ + Myristoyl-ACP ⇌ 1,2-ditetradecanoyl-sn-glycerol 3-phosphate + ACP  (cytosol)

67. CDP-Diacylglycerol pyrophostatase (n-C14:0) (rxn08200_c), EC 3.6.1.26
   CDP-1,2-ditetradecanoylglycerol + H2O ⇌ CMP + H+ + 1,2-ditetradecanoyl-sn-glycerol 3-phosphate  (cytosol)

68. diacylglycerol kinase (n-C14:0) (rxn08295_c), EC 2.7.1.107
   ATP + 1,2-Diacyl-sn-glycerol ditetradecanoyl ⇌ ADP + 1,2-ditetradecanoyl-sn-glycerol 3-phosphate  (cytosol)

69. Lysophospholipase L1 (2-acylglycerophosphotidate, n-C18:0) (periplasm) (rxn08801_c), EC 3.1.1.5
   H2O + 1-octadecanoyl-sn-glycerol 3-phosphate ⇌ H+ + Glycerol-3-phosphate + ocdca  (cytosol)

70. Phosphatidylglycerol synthase (n-C14:0) (rxn09109_c), EC 2.7.8.5
   Glycerol-3-phosphate + CDP-1,2-ditetradecanoylglycerol ⇌ Phosphatidylglycerophosphate ditetradecanoyl + CMP  (cytosol)

71. Phospholipase A2 (phosphatidate, n-C18:0) (periplasm) (rxn09149_c), EC 3.1.1.4
   1,2-dioctadecanoyl-sn-glycerol 3-phosphate + H2O ⇌ ocdca + 1-octadecanoyl-sn-glycerol 3-phosphate + 2 H+  (cytosol)

72. Phospholipase A1 (phosphatidate, n-C16:0) (periplasm) (rxn09126_c), EC 3.1.1.32
   H2O + 1,2-dihexadecanoyl-sn-glycerol 3-phosphate ⇌ H+ + Palmitate + 2-hexadecanoyl-sn-glycerol 3-phosphate  (cytosol)

73. myristoyl-UDP-glucosyltransferase (monoglucosyl) (rxn10281_c)
   1,2-Diacyl-sn-glycerol ditetradecanoyl + UDP-glucose ⇌ Monoglucosyl-1,2 dimyristoylglycerol + UDP  (cytosol)

74. myristoyl-UDP-glucosyltransferase (diglucosyl) (rxn10272_c)
   UDP-glucose + Monoglucosyl-1,2 dimyristoylglycerol ⇌ Diglucosyl-1,2 dimyristoylglycerol + UDP  (cytosol)

75. 2-Methylpropanoyl-CoA CoA-carbonylmutase (rxn00877_c), EC 5.4.99.13
   Isobutyryl-CoA ⇌ Butyryl-CoA  (cytosol)

76. DNA replication (dna_rxn)
   dATP + 0.5 dCTP + TTP + 0.5 dGTP + 4 ATP + H2O → DNA replication + 4 ADP + 4 Phosphate + PPi  (cytosol)

77. Sodium Pump (rxn18910_c), EC 3.6.3.9, 7.2.2.l
   2 K+ [extracellular] + H2O [extracellular] + ATP [cytosol] + 3 Na+ [extracellular] ⇌ 2 K+ [cytosol] + ADP [cytosol] + Phosphate [cytosol] + H+ [cytosol] + 3 Na+ [cytosol]

78. diacylglycerol kinase (n-C16:0) (rxn34879_c), EC 2.7.1.107
   ATP + 1,2-Diacyl-sn-glycerol dihexadecanoyl ⇌ 1,2-dihexadecanoyl-sn-glycerol 3-phosphate + ADP  (cytosol)

79. CDP-Diacylglycerol pyrophostatase (n-C16:0) (rxn08202_c), EC 3.6.1.26
   CDP-1,2-dihexadecanoylglycerol + H2O ⇌ CMP + H+ + 1,2-dihexadecanoyl-sn-glycerol 3-phosphate  (cytosol)

80. Cofactor Pool (cofactor_rxn)
   0.005 Mn2+ + 0.005 BIOT + 0.005 PAN + 0.005 Pyridoxol + 0.005 Folate + 0.005 Nicotinamide + 0.005 ABEE + 0.005 Riboflavin + 0.005 Thiamin + 0.005 Co2+ + 0.005 Mg + 0.005 Na+ + 0.005 Ca2+ + 0.005 Fe2+ + 0.005 K+ + 0.005 Cl- + 0.005 Acetyl-CoA + 0.0005 CoA + 0.0005 FAD + 0.005 NAD + 0.005 NADH + 0.005 NADP + 0.005 NADPH + 0.005 ATP + 0.005 ADP + 0.5 Phosphate + 0.005 PPi + 0.005 GTP + 0.005 GDP → Cofactor Pool  (cytosol)

81. HOMOSERDEAM-RXN (rxn19903_c), EC 4.4.1.1
   L-Homoserine → NH3 + 2-Oxobutyrate  (cytosol)

82. RNA transcription (rna_rxn)
   0.5 CTP + 0.5 UTP + 2 ATP + 0.5 GTP + H2O → RNA transcription + 2 ADP + 2 Phosphate + PPi  (cytosol)

83. protoporphyrinogen oxidase (anaerobic) (rxn09180_c), EC 1.3.3.4
   3 Fumarate + ProtoporphyrinogenIX ⇌ 3 Succinate + Protoporphyrin  (cytosol)

84. Fatty acid oxidation (octadecanoate) (rxn10106_c)
   8 NADH + PPi + AMP + 9 Acetyl-CoA + 9 H+ + 8 FADH2 → 8 H2O + ATP + 8 NAD + 9 CoA + 8 FAD + ocdca  (cytosol)

85. Hydrogen selenide:NADP+ oxidoreductase (rxn06418_c), EC 1.8.1.2
   3 H2O + 3 NADPH + Selenide ⇌ 3 NADP + 10 H+ + Selenite  (cytosol)

86. Acetyl-Coa Carboxylase (Biotin-Dependent) (rxn34705_c), EC 6.4.1.2
   Carboxybiotin-carboxyl-carrier protein + Acetyl-CoA ⇌ Holo-[carboxylase] + Malonyl-CoA  (cytosol)
   Genes: ftq:RO31_0402 or ftw:FTW_0793

87. biotin carboxylase (rxn34708_c), EC 6.3.4.14
   ATP + H2CO3 + Holo-[carboxylase] ⇌ ADP + Phosphate + H+ + Carboxybiotin-carboxyl-carrier protein  (cytosol)
   Genes: fcf:FNFX1_0554

88. cardiolipin hydrolase (periplasm, n-C18:0) (rxn08224_c)
   cardiolipin tetraoctadecanoyl + H2O ⇌ Phosphatidylglycerol dioctadecanoyl + 1,2-dioctadecanoyl-sn-glycerol 3-phosphate  (cytosol)

89. cardiolipin synthase (periplasmic, n-C18:0) (rxn08231_c)
   2 Phosphatidylglycerol dioctadecanoyl ⇌ Glycerol + cardiolipin tetraoctadecanoyl  (cytosol)

Genes: hni:W911_04430, pbor:BSF38_00473, ftd:AS84_1013, stj:SALIVA_0696, mars:A8C75_12620, pmob:HG718_01310, brk:CWS35_01960, bja:bll1475, ftn:FTN_0926, oni:Osc7112_3666, mbu:Mbur_2108, tjr:TherJR_1765, pjd:Pjdr2_0127, tvu:AB849_008545, bmd:BMD_1861, tvu:AB849_008550, est:DN752_04175, dat:HRM2_16600, esj:SJ05684_b55300, ftn:FTN_1280, ftu:FTT_0212c, nba:CUN60_02350, nsa:Nitsa_1273, bvs:BARVI_00680, mtun:MTUNDRAET4_3160, fpt:BZ13_53, nba:CUN60_06555, ftq:RO31_1976, ftl:FTL_1739, ftl:FTL_1174, efa:EF0111, ftu:FTT_0653, dal:Dalk_2742, ftd:AS84_886, labr:CHH27_22135, phm:PSMK_10410, cpo:COPRO5265_0933, thg:TCELL_1277, barc:AOA65_1904, frm:BBG19_0354, ftn:FTN_1219, nmr:Nmar_0168, lxy:O159_27230, ftu:FTT_0642, ftn:FTN_1042, ftq:RO31_0402, ftw:FTW_0793, geo:Geob_1553, ftn:FTN_0693, bgo:BM43_1044, ftn:FTN_1623, rua:D1823_01155, btf:YBT020_06015, falb:HYN59_11345, ftm:FTM_1345, psf:PSE_3210, ftn:FTN_1100, fcf:FNFX1_0843, ftn:FTN_1494, fcf:FNFX1_0554, mvn:Mevan_0536, fph:Fphi_0333, ftn:FTN_1228, lagg:B0E33_10030, vei:Veis_0353, ftn:FTN_0963, fcf:FNFX1_1207, ftw:FTW_1473, rhj:HZY79_12550, ftd:AS84_42, mmt:Metme_3623